One subsystem of K. phaffi model iMT1026 Near - zero (bcoltman/Kphaffii_NearZero), a genome-scale metabolic model of Komagataella phaffii GS115: 24 reactions and 31 genes.

reaction | equation | compartment | EC | gene rule | PMID
4-acetamidobutyrate deacetylase | H2O + 4-Acetamidobutanoate => Acetate + 4-Aminobutanoate | cytosol | 3.5.1.63 | - | -
N-acetylputrescine: oxygen oxireductase (deaminating) | H2O + Oxygen + N-Acetylputrescine => Ammonium + H2O2 + N4-Acetylaminobutanal | cytosol | 1.4.3.4 | - | -
lactaldehyde dehydrogenase | H2O + NAD+ + L-Lactaldehyde => 2 H+ + NADH + L-Lactate | cytosol | 1.2.1.21 | - | -
nitrilase | 2 H2O + alpha-Aminopropiononitrile => Ammonium + L-Alanine | cytosol | 3.5.5.1 | PAS_chr2-1_0037 or PAS_chr2-2_0070 or PAS_chr3_0743 | -
g-glutamyltransferase | Reduced glutathione + L-Alanine => Cys-Gly + 5-L-Glutamyl-L-alanine | cytosol | 2.3.2.2 | PAS_chr3_0561 | -
alanyl aminopeptidase (cys-gly) | H2O + Cys-Gly => Glycine + L-Cysteine | cytosol | 3.4.11.1 | PAS_chr3_0388 or PAS_chr2-1_0667 or PAS_chr2-2_0159 or PAS_chr1-1_0111 or PAS_chr1-4_0468 or PAS_chr2-1_0652 or PAS_chr2-2_0380 | -
gamma-glutamylcyclotransferase | gamma-L-Glutamyl-L-cysteine <=> 5-Oxoproline + L-Cysteine | cytosol | 2.3.2.4 | - | -
5-Oxoproline amidohydrolase (ATP-hydrolysing) (ir) | 2 H2O + ATP + 5-Oxoproline => H+ + Phosphate + L-Glutamate + ADP | cytosol | 3.5.2.9 | PAS_chr2-2_0423 | -
gamma-glutamylcysteine synthetase | L-Glutamate + ATP + L-Cysteine => H+ + Phosphate + ADP + gamma-L-Glutamyl-L-cysteine | cytosol | 6.3.2.2 | PAS_chr1-1_0184 | -
glutathione synthetase | ATP + Glycine + gamma-L-Glutamyl-L-cysteine => H+ + Phosphate + ADP + Reduced glutathione | cytosol | 6.3.2.3 | PAS_chr1-4_0496 | -
glutathione peridoxase | 2 Reduced glutathione + H2O2 <=> 2 H2O + Oxidized glutathione | cytosol | 1.11.1.9 | PAS_chr2-2_0382 or PAS_chr4_0840 | -
glutathione oxidoreductase | H+ + NADPH + Oxidized glutathione => NADP + 2 Reduced glutathione | cytosol | 1.8.1.7 | PAS_chr2-1_0060 or PAS_chr4_0840 or PAS_chr3_1011 | -
glutathione hydralase (periplasmic) | H2O + Reduced glutathione => L-Glutamate + Cys-Gly | cytosol | 2.3.2.2 | PAS_chr3_0561 | -
nitrilase | 2 H2O + gamma-Amino-gamma-cyanobutanoate => Ammonium + L-Glutamate | cytosol | 3.5.5.1 | PAS_chr2-1_0037 or PAS_chr2-2_0070 or PAS_chr3_0743 | -
aspartate 1-decarboxylase | H+ + L-Aspartate => CO2 + beta-Alanine | cytosol | 4.1.1.11 | - | -
beta-alanine:2-oxoglutarate aminotransferase | 2-Oxoglutarate + beta-Alanine => L-Glutamate + 3-Oxopropanoate | cytosol | 2.6.1.19 | PAS_chr2-1_0107 or PAS_chr4_0677 | -
methylmalonate-semialdehyde dehydrogenase (malonic semialdehyde) | NAD+ + CoA + 3-Oxopropanoate => CO2 + NADH + Acetyl-CoA | cytosol | 1.2.1.18 | - | -
Peptide alpha-N-acetyltransferase | Acetyl-CoA + Peptide => CoA + Nalpha-Acetylpeptide | cytosol | 2.3.1.88 | PAS_chr2-2_0278 or PAS_chr1-1_0373 | -
Spermidine:(acceptor) oxidoreductase | H2O + Oxygen + Spermidine => H2O2 + 4-Aminobutanal + 1,3-Diaminopropane | cytosol | 1.5.99.6 | - | -
primary-amine oxidase | H2O + Oxygen + 1,3-Diaminopropane => Ammonium + H2O2 + 3-Aminopropanal | cytosol | 1.4.3.21, 1.4.3.22 | PAS_chr2-1_0307 or PAS_chr4_0621 or PAS_chr1-4_0441 | -
(5-L-glutamyl)-peptide:amino-acid 5-glutamyltransferase | (5-L-Glutamyl)-peptide + Amino acid <=> Peptide + 5-L-Glutamyl amino acid | cytosol | 2.3.2.2 | PAS_chr3_0561 | -
S-adenosylmethioninamine:cadaverine 3-aminopropyltransferase | S-Adenosylmethioninamine + Cadaverine => H+ + 5-Methylthioadenosine + Aminopropylcadaverine | cytosol | 2.5.1.16 | PAS_chr2-1_0885 | -
Aminobutyraldehyde dehydrogenase, mitochondrial | H2O + NAD+ + 4-Aminobutanal => 2 H+ + NADH + 4-Aminobutanoate | mitochondria | 1.2.1.3 | PAS_chr2-1_0506 or PAS_chr3_0987 or PAS_chr4_0043 or PAS_chr4_0470 | -
glycylpeptide N-tetradecanoyltransferase | Tetradecanoyl-CoA + Glycylpeptide => H+ + CoA + N-Tetradecanoylglycylpeptide | cytosol | 2.3.1.97 | PAS_chr3_1025 | -

Genes: PAS_chr2-2_0382, PAS_chr4_0840, PAS_chr3_0561, PAS_chr2-1_0037, PAS_chr2-2_0070, PAS_chr3_0743, PAS_chr2-2_0278, PAS_chr1-1_0373, PAS_chr3_0388, PAS_chr2-1_0667, PAS_chr2-2_0159, PAS_chr1-1_0111, PAS_chr1-4_0468, PAS_chr2-1_0652, PAS_chr2-2_0380, PAS_chr2-1_0107, PAS_chr4_0677, PAS_chr2-2_0423, PAS_chr2-1_0307, PAS_chr4_0621, PAS_chr1-4_0441, PAS_chr2-1_0885, PAS_chr2-1_0506, PAS_chr3_0987, PAS_chr4_0043, PAS_chr4_0470, PAS_chr3_1025, PAS_chr1-1_0184, PAS_chr2-1_0060, PAS_chr3_1011, PAS_chr1-4_0496

Subsystem: Other Amino Acid Metabolism